Organism: Bos taurus
Category: Metabolic
Propagated by homology from PW021967

Summary
A triglyceride (TG, triacylglycerol, TAG, or triacylglyceride) is an ester derived from glycerol and three fatty acids. Triglycerides are the main constituents of body fat in humans and other animals, as well as vegetable fat. They are also present in the blood to enable the bidirectional transference of adipose fat and blood glucose from the liver, and are a major component of human skin oils (Wikipedia). De novo biosynthesis of triglycerides is also known as the phosphatidic acid pathway, and it is mainly associated with the liver and adipose tissue. All membrane-localized enzymes are coloured dark green in the image. First, dihydroxyacetone phosphate (or glycerone phosphate) from glycolysis is used by the cytosolic enzyme glycerol-3-phosphate dehydrogenase [NAD(+)] to synthesize sn-glycerol 3-phosphate. Second, the mitochondrial outer membrane enzyme glycerol-3-phosphate acyltransferase esterifies an acyl-group to the sn-1 position of sn-glycerol 3-phosphate to form 1-acyl-sn-glycerol 3-phosphate (lysophosphatidic acid or LPA). The next three steps are localized to the endoplasmic reticulum membrane. The enzyme 1-acyl-sn-glycerol-3-phosphate acyltransferase converts LPA into phosphatidic acid (1,2-diacyl-sn-glycerol 3-phosphate) by esterifying an acyl-group to the sn-2 position of the glycerol backbone. Next, magnesium-dependent phosphatidate phosphatase catalyzes the conversion of phosphatidic acid into diacylglycerol. Last, the enzyme diacylglycerol O-acyltransferase synthesizes triacylglycerol from diacylglycerol and a fatty acyl-CoA.

Proteins
Glycerol-3-phosphate dehydrogenase [NAD(+)], cytoplasmic (GPD1, Q5EA88); Dihydroxyacetone phosphate acyltransferase (GNPAT, A4IF87); Lipin 1 (LPIN1, E1BPE8); Diacylglycerol O-acyltransferase 1 (DGAT1, Q8MK44); 1-acyl-sn-glycerol-3-phosphate acyltransferase alpha (AGPAT1, Q95JH2)

Metabolites
Adrenoyl-CoA; Coenzyme A; DG(14:1(9Z)/18:4(6Z,9Z,12Z,15Z)/0:0); Dihydroxyacetone phosphate; Glycerol 3-phosphate; Hydrogen Ion; LPA(14:1(9Z)/0:0); Myristoleoyl-CoA; NAD; NADH; PA(14:1(9Z)/18:4(6Z,9Z,12Z,15Z)); Phosphate; Stearidonoyl-CoA; TG(14:1(9Z)/18:4(6Z,9Z,12Z,15Z)/22:4(7Z,10Z,13Z,16Z)); Water

Steps
1. NADH + Dihydroxyacetone phosphate + Hydrogen Ion => NAD + Glycerol 3-phosphate; catalysed by Glycerol-3-phosphate dehydrogenase [NAD(+)], cytoplasmic (GPD1)
2. Myristoleoyl-CoA + Glycerol 3-phosphate => Coenzyme A + LPA(14:1(9Z)/0:0); catalysed by Dihydroxyacetone phosphate acyltransferase (GNPAT)
3. Transport: LPA(14:1(9Z)/0:0) [Mitochondrial Outer Membrane] => LPA(14:1(9Z)/0:0) [Endoplasmic Reticulum Membrane]
4. LPA(14:1(9Z)/0:0) + Stearidonoyl-CoA => Coenzyme A + PA(14:1(9Z)/18:4(6Z,9Z,12Z,15Z)); catalysed by 1-acyl-sn-glycerol-3-phosphate acyltransferase alpha (AGPAT1)
5. Water + PA(14:1(9Z)/18:4(6Z,9Z,12Z,15Z)) => DG(14:1(9Z)/18:4(6Z,9Z,12Z,15Z)/0:0) + Phosphate; catalysed by Lipin 1 (LPIN1)
6. DG(14:1(9Z)/18:4(6Z,9Z,12Z,15Z)/0:0) + Adrenoyl-CoA => Coenzyme A + TG(14:1(9Z)/18:4(6Z,9Z,12Z,15Z)/22:4(7Z,10Z,13Z,16Z)); catalysed by Diacylglycerol O-acyltransferase 1 (DGAT1)

Linked pathways
Glycolysis via Dihydroxyacetone phosphate

References
PMID 8944226

Pathway: De Novo Triacylglycerol Biosynthesis TG(14:1(9Z)/18:4(6Z,9Z,12Z,15Z)/22:4(7Z,10Z,13Z,16Z)) (SMP0073334, PW074350)